tsampler (dmccloskey/thermodynamics): Transport, Inner Membrane
Organism: Escherichia coli str. K-12 substr. MG1655
18 reactions and 28 genes.

reaction | equation | compartment | EC | gene rule | PMID
5-Methylthio-D-ribose transport via proton symport (periplasm) | H+ [cytosol] + 5-Methylthio-D-ribose [cytosol] => 5-Methylthio-D-ribose [periplasm] + H+ [periplasm] | several | - | - | -
D-alanyl-D-alanine (DalaDala) transport via ABC system (periplasm) | ATP [cytosol] + H2O [cytosol] + D-Alanyl-D-alanine [periplasm] => ADP [cytosol] + Phosphate [cytosol] + H+ [cytosol] + D-Alanyl-D-alanine [cytosol] | several | - | (ddpA and ddpB and ddpC and ddpD and ddpF) or (dppA and dppB and dppC and dppD and dppF) | -
Cob(1)alamin transport via ABC system (periplasm) | ATP [cytosol] + H2O [cytosol] + Cob(I)alamin [periplasm] => ADP [cytosol] + Phosphate [cytosol] + H+ [cytosol] + Cob(I)alamin [cytosol] | several | 3.6.3.33 | btuC and btuD and btuF | -
D-alanine transport in via proton symport (periplasm) | H+ [periplasm] + D-Alanine [periplasm] => H+ [cytosol] + D-Alanine [cytosol] | several | - | cycA | -
D-glucose transport via PEP:Pyr PTS (periplasm) | Phosphoenolpyruvate [cytosol] + D-Glucose [periplasm] => Pyruvate [cytosol] + D-Glucose 6-phosphate [cytosol] + GLCptspp_plus | several | - | (crr and malX and ptsH and ptsI) or (crr and ptsG and ptsH and ptsI) or (manX and manY and manZ and ptsH and ptsI) | -
phosphatidylethanolamine transport via ABC system (n-C16:0, periplasm) | ATP [cytosol] + H2O [cytosol] + phosphatidylethanolamine (dihexadecanoyl, n-C16:0) [cytosol] => phosphatidylethanolamine (dihexadecanoyl, n-C16:0) [periplasm] + ADP [cytosol] + Phosphate [cytosol] + H+ [cytosol] | several | - | msbA | -
phosphatidylethanolamine transport via ABC system (n-C16:1, periplasm) | ATP [cytosol] + H2O [cytosol] + phosphatidylethanolamine (dihexadec-9enoyl, n-C16:1) [cytosol] => phosphatidylethanolamine (dihexadec-9enoyl, n-C16:1) [periplasm] + ADP [cytosol] + Phosphate [cytosol] + H+ [cytosol] | several | - | msbA | -
phosphatidylethanolamine transport via ABC system (n-C18:1, periplasm) | phosphatidylethanolamine (dioctadec-11-enoyl, n-C18:1) [cytosol] + ATP [cytosol] + H2O [cytosol] => ADP [cytosol] + phosphatidylethanolamine (dioctadec-11-enoyl, n-C18:1) [periplasm] + Phosphate [cytosol] + H+ [cytosol] | several | - | msbA | -
phosphatidylglycerol transport via ABC system (n-C16:0, periplasm) | ATP [cytosol] + H2O [cytosol] + Phosphatidylglycerol (dihexadecanoyl, n-C16:0) [cytosol] => Phosphatidylglycerol (dihexadecanoyl, n-C16:0) [periplasm] + ADP [cytosol] + Phosphate [cytosol] + H+ [cytosol] | several | - | msbA | -
phosphatidylglycerol transport via ABC system (n-C16:1, periplasm) | ATP [cytosol] + H2O [cytosol] + Phosphatidylglycerol (dihexadec-9-enoyl, n-C16:1) [cytosol] => Phosphatidylglycerol (dihexadec-9-enoyl, n-C16:1) [periplasm] + ADP [cytosol] + Phosphate [cytosol] + H+ [cytosol] | several | - | msbA | -
phosphatidylglycerol transport via ABC system (n-C18:1, periplasm) | ATP [cytosol] + H2O [cytosol] + Phosphatidylglycerol (dioctadec-11-enoyl, n-C18:1) [cytosol] => Phosphatidylglycerol (dioctadec-11-enoyl, n-C18:1) [periplasm] + ADP [cytosol] + Phosphate [cytosol] + H+ [cytosol] | several | - | msbA | -
ACt2rpp_reverse | H+ [cytosol] + Acetate [cytosol] => H+ [periplasm] + Acetate [periplasm] | several | - | - | -
CO2tpp_reverse | CO2 [cytosol] => CO2 [periplasm] | several | - | none (spontaneous) | -
GLYCtpp_reverse | Glycerol [periplasm] => Glycerol [cytosol] | several | - | glpF (can also be spontaneous) | -
H2Otpp_reverse | H2O [cytosol] => H2O [periplasm] | several | - | aqpZ (can also be spontaneous) | -
MEOHtrpp_reverse | Methanol [cytosol] => Methanol [periplasm] | several | - | none (spontaneous) | -
L-serine via sodium symport (periplasm) | Sodium [periplasm] + L-Serine [periplasm] => L-Serine [cytosol] + Sodium [cytosol] | several | - | sstT | -
SERt2rpp_reverse | L-Serine [cytosol] + H+ [cytosol] => H+ [periplasm] + L-Serine [periplasm] | several | - | sdaC or tdcC | -